GCA_900537995.1 (dienerlab/2026_strain_course): oleate beta-oxidation
Organism: an organism or community that the file does not name
70 reactions and 4 genes.

1. Succinyl-CoA:acetyl-CoA C-acyltransferase (rxn00598_c0), EC 2.3.1.16, 2.3.1.9
   CoA + 3-Oxoadipyl-CoA -> Acetyl-CoA + Succinyl-CoA  (cytosol)
   Genes: LR027880_1_613

2. Acetyl-CoA:acetyl-CoA C-acetyltransferase (rxn00178_c0), EC 2.3.1.16, 2.3.1.9
   2 Acetyl-CoA <-> CoA + Acetoacetyl-CoA  (cytosol)
   Genes: LR027880_1_613

3. (S)-3-Hydroxybutanoyl-CoA:NAD+ oxidoreductase (rxn01451_c0), EC 1.1.1.35
   NAD + (S)-3-Hydroxybutyryl-CoA <-> H+ + NADH + Acetoacetyl-CoA  (cytosol)
   Genes: LR027880_1_614

4. acetyl-CoA:propanoyl-CoA 2-C-acetyltransferase (rxn00676_c0), EC 2.3.1.16, 2.3.1.9
   Acetyl-CoA + Propionyl-CoA <-> CoA + 2-Methylacetoacetyl-CoA  (cytosol)
   Genes: LR027880_1_613

5. butanoyl-CoA:acetyl-CoA C-butanoyltransferase (rxn00874_c0), EC 2.3.1.16, 2.3.1.9
   Acetyl-CoA + Butyryl-CoA <-> CoA + 3-Oxohexanoyl-CoA  (cytosol)
   Genes: LR027880_1_613

6. (S)-Hydroxyhexanoyl-CoA:NAD+ oxidoreductase (rxn03249_c0), EC 1.1.1.35
   NAD + (S)-Hydroxyhexanoyl-CoA <-> H+ + NADH + 3-Oxohexanoyl-CoA  (cytosol)
   Genes: LR027880_1_614

7. Octanoyl-CoA:acetyl-CoA C-acyltransferase (rxn02680_c0), EC 2.3.1.16, 2.3.1.9
   Acetyl-CoA + Octanoyl-CoA <-> CoA + 3-Oxodecanoyl-CoA  (cytosol)
   Genes: LR027880_1_613

8. (S)-Hydroxydecanoyl-CoA:NAD+ oxidoreductase (rxn03244_c0), EC 1.1.1.35
   NAD + (S)-Hydroxydecanoyl-CoA <-> H+ + NADH + 3-Oxodecanoyl-CoA  (cytosol)
   Genes: LR027880_1_614

9. myristoyl-CoA:acetylCoA C-myristoyltransferase (rxn02804_c0), EC 2.3.1.16, 2.3.1.9
   Acetyl-CoA + Myristoyl-CoA <-> CoA + 3-Oxopalmitoyl-CoA  (cytosol)
   Genes: LR027880_1_613

10. (S)-3-Hydroxyhexadecanoyl-CoA:NAD+ oxidoreductase (rxn03239_c0), EC 1.1.1.35
   NAD + (S)-3-Hydroxyhexadecanoyl-CoA <-> H+ + NADH + 3-Oxopalmitoyl-CoA  (cytosol)
   Genes: LR027880_1_614

11. Decanoyl-CoA:acetyl-CoA C-acyltransferase (rxn03243_c0), EC 2.3.1.16, 2.3.1.9
   Acetyl-CoA + Decanoyl-CoA <-> CoA + 3-Oxododecanoyl-CoA  (cytosol)
   Genes: LR027880_1_613

12. (S)-3-Hydroxydodecanoyl-CoA:NAD+ oxidoreductase (rxn03242_c0), EC 1.1.1.35
   NAD + (S)-3-Hydroxydodecanoyl-CoA <-> H+ + NADH + 3-Oxododecanoyl-CoA  (cytosol)
   Genes: LR027880_1_614

13. Hexanoyl-CoA:acetyl-CoA C-acyltransferase (rxn03248_c0), EC 2.3.1.16, 2.3.1.9
   Acetyl-CoA + Hexanoyl-CoA <-> CoA + 3-Oxooctanoyl-CoA  (cytosol)
   Genes: LR027880_1_613

14. (S)-Hydroxyoctanoyl-CoA:NAD+ oxidoreductase (rxn03246_c0), EC 1.1.1.35
   NAD + (S)-Hydroxyoctanoyl-CoA <-> H+ + NADH + 3-Oxooctanoyl-CoA  (cytosol)
   Genes: LR027880_1_614

15. rxn03796 (rxn03796_c0), EC 2.3.1.16, 2.3.1.9
   CoA + Benzoyl acetyl-CoA <-> H+ + Acetyl-CoA + Benzoyl-CoA  (cytosol)
   Genes: LR027880_1_613

16. Acyl-CoA:acetyl-CoA C-acyltransferase (rxn05831_c0), EC 2.3.1.16, 2.3.1.9
   Acetyl-CoA + Acyl-CoA <-> CoA + 3-Oxoacyl-CoA  (cytosol)
   Genes: LR027880_1_613

17. (3S)-3-Hydroxyacyl-CoA:NAD+ oxidoreductase (rxn06037_c0), EC 1.1.1.35
   NAD + (S)-3-Hydroxyacyl-CoA <-> H+ + NADH + 3-Oxoacyl-CoA  (cytosol)
   Genes: LR027880_1_614

18. Lauroyl-CoA:acetyl-CoA C-acyltransferase (rxn06510_c0), EC 2.3.1.16, 2.3.1.9
   Acetyl-CoA + Lauroyl-CoA <-> CoA + 3-Oxotetradecanoyl-CoA  (cytosol)
   Genes: LR027880_1_613

19. (S)-3-Hydroxytetradecanoyl-CoA:NAD+ oxidoreductase (rxn06777_c0), EC 1.1.1.35
   H+ + NADH + 3-Oxotetradecanoyl-CoA -> NAD + (S)-3-Hydroxytetradecanoyl-CoA  (cytosol)
   Genes: LR027880_1_614

20. (S)-3-Hydroxytetradecanoyl-CoA hydro-lyase (rxn03241_c0), EC 4.2.1.74
   (S)-3-Hydroxytetradecanoyl-CoA <-> H2O + (2E)-Tetradecenoyl-CoA  (cytosol)

21. Tetradecanoyl-CoA:(acceptor) 2,3-oxidoreductase (rxn02803_c0), EC 1.3.8.7
   H+ + FAD + Myristoyl-CoA <-> FADH2 + (2E)-Tetradecenoyl-CoA  (cytosol)
   Genes: LR027880_1_615

22. rxn07681 (rxn07681_c0), EC 2.3.1.16, 2.3.1.9
   Acetyl-CoA + OPC6-CoA <-> CoA + 3-Oxo-OPC8-CoA  (cytosol)
   Genes: LR027880_1_613

23. rxn07680 (rxn07680_c0), EC 1.1.1.35
   NAD + 3-Hydroxy-OPC8-CoA <-> H+ + NADH + 3-Oxo-OPC8-CoA  (cytosol)
   Genes: LR027880_1_614

24. rxn07685 (rxn07685_c0), EC 2.3.1.16, 2.3.1.9
   Acetyl-CoA + OPC4-CoA <-> CoA + 3-Oxo-OPC6-CoA  (cytosol)
   Genes: LR027880_1_613

25. rxn07684 (rxn07684_c0), EC 1.1.1.35
   NAD + 3-Hydroxy-OPC6-CoA <-> H+ + NADH + 3-Oxo-OPC6-CoA  (cytosol)
   Genes: LR027880_1_614

26. rxn07689 (rxn07689_c0), EC 2.3.1.16, 2.3.1.9
   Acetyl-CoA + (+)-7-Isojasmonic acid CoA <-> CoA + 3-Oxo-OPC4-CoA  (cytosol)
   Genes: LR027880_1_613

27. rxn07688 (rxn07688_c0), EC 1.1.1.35
   NAD + 3-Hydroxy-OPC4-CoA <-> H+ + NADH + 3-Oxo-OPC4-CoA  (cytosol)
   Genes: LR027880_1_614

28. rxn07727 (rxn07727_c0), EC 2.3.1.16, 2.3.1.9
   Acetyl-CoA + (4Z,7Z,10Z,13Z,16Z,19Z)-Docosahexaenoyl-CoA <-> CoA + (6Z,9Z,12Z,15Z,18Z,21Z)-3-Oxotetracosahexa-6,9,12,15,18,21-enoyl-CoA  (cytosol)
   Genes: LR027880_1_613

29. rxn07726 (rxn07726_c0), EC 1.1.1.35, 1.1.1.211
   NAD + (6Z,9Z,12Z,15Z,18Z,21Z)-3-Hydroxytetracosahexa-6,9,12,15,18,21- enoyl-CoA <-> H+ + NADH + (6Z,9Z,12Z,15Z,18Z,21Z)-3-Oxotetracosahexa-6,9,12,15,18,21-enoyl-CoA  (cytosol)
   Genes: LR027880_1_614

30. rxn07743 (rxn07743_c0), EC 2.3.1.16, 2.3.1.9
   Acetyl-CoA + (4Z,7Z,10Z,13Z,16Z)-Docosapentaenoyl-CoA <-> CoA + (6Z,9Z,12Z,15Z,18Z)-3-Oxotetracosapenta-6,9,12,15,18-enoyl-CoA  (cytosol)
   Genes: LR027880_1_613

31. rxn07742 (rxn07742_c0), EC 1.1.1.35, 1.1.1.211
   NAD + (6Z,9Z,12Z,15Z,18Z)-3-Hydroxytetracosapenta-6,9,12,15,18-enoyl-CoA <-> H+ + NADH + (6Z,9Z,12Z,15Z,18Z)-3-Oxotetracosapenta-6,9,12,15,18-enoyl-CoA  (cytosol)
   Genes: LR027880_1_614

32. 7-methyl-3-oxo-6-octenoyl-CoA:acetyl-CoA C-acyltransferase (rxn07880_c0), EC 2.3.1.16, 2.3.1.9
   CoA + 7-Methyl-3-oxo-6-octenoyl-CoA <-> Acetyl-CoA + 5-Methylhex-4-enoyl-CoA  (cytosol)
   Genes: LR027880_1_613

33. 3-methylcrotonyl-CoA:acetyl-CoA C-acyltransferase (rxn07884_c0), EC 2.3.1.16, 2.3.1.9
   CoA + 5-Methyl-3-oxo-4-hexenoyl-CoA <-> H+ + Acetyl-CoA + Dimethylacryloyl-CoA  (cytosol)
   Genes: LR027880_1_613

34. 2-Methylpropanoyl-CoA:oxygen 2,3-oxidoreductase (rxn01923_c0), EC 1.3.8.1
   O2 + 2 Isobutyryl-CoA -> 2 H2O + 2 Methacrylyl-CoA  (cytosol)
   Genes: LR027880_1_615

35. (S)-3-Hydroxyisobutyryl-CoA hydro-lyase (rxn02949_c0), EC 4.2.1.150
   H2O + Methacrylyl-CoA <-> (S)-3-Hydroxyisobutyryl-CoA  (cytosol)

36. (S)-3-Hydroxybutanoyl-CoA hydro-lyase (rxn02167_c0), EC 4.2.1.55
   (S)-3-Hydroxybutyryl-CoA <-> H2O + Crotonyl-CoA  (cytosol)
   Genes: LR027880_1_3159

37. Butanoyl-CoA:oxygen 2-oxidoreductase (rxn00872_c0), EC 1.3.8.1
   FADH2 + Crotonyl-CoA -> H+ + FAD + Butyryl-CoA  (cytosol)
   Genes: LR027880_1_615

38. (3R)-3-Hydroxybutanoyl-CoA hydro-lyase (rxn02168_c0), EC 4.2.1.55
   (R)-3-Hydroxybutanoyl-CoA <-> H2O + Crotonyl-CoA  (cytosol)
   Genes: LR027880_1_3159

39. rxn03874 (rxn03874_c0), EC 4.2.1.55
   H2O + H+ + Crotonyl-CoA <-> 3-Hydroxybutanoyl-CoA  (cytosol)
   Genes: LR027880_1_3159

40. 3-Hydroxypropionyl-CoA hydro-lyase (rxn02181_c0), EC 4.2.1.116
   3-Hydroxypropanoyl-CoA <-> H2O + Acrylyl-CoA  (cytosol)

41. (S)-2-methylbutanoyl-CoA:oxygen 2,3-oxidoreductase (rxn02268_c0), EC 1.3.8.1
   O2 + 2 2-Methylbutyryl-CoA -> 2 H2O + 2 Tiglyl-CoA  (cytosol)
   Genes: LR027880_1_615

42. (2S,3S)-3-Hydroxy-2-methylbutanoyl-CoA hydro-liase (rxn02934_c0), EC 4.2.1.150
   2-methyl-3-hydroxy-butyryl-CoA <-> H2O + Tiglyl-CoA  (cytosol)

43. Octanoyl-CoA:oxygen 2-oxidoreductase (rxn02679_c0), EC 1.3.8.7
   H+ + FAD + Octanoyl-CoA <-> FADH2 + (2E)-Octenoyl-CoA  (cytosol)
   Genes: LR027880_1_615

44. (S)-Hydroxyoctanoyl-CoA hydro-lyase (rxn03247_c0), EC 4.2.1.74
   (S)-Hydroxyoctanoyl-CoA <-> H2O + (2E)-Octenoyl-CoA  (cytosol)

45. Lauroyl-CoA:(acceptor) 2,3-oxidoreductase (rxn02720_c0), EC 1.3.8.7
   H+ + FAD + Lauroyl-CoA <-> FADH2 + (2E)-Dodecenoyl-CoA  (cytosol)
   Genes: LR027880_1_615

46. (S)-3-Hydroxydodecanoyl-CoA hydro-lyase (rxn02911_c0), EC 4.2.1.74
   (S)-3-Hydroxydodecanoyl-CoA <-> H2O + (2E)-Dodecenoyl-CoA  (cytosol)

47. 3-Methylbutanoyl-CoA:(acceptor) 2,3-oxidoreductase (rxn02866_c0), EC 1.3.8.4
   H+ + FAD + Isovaleryl-CoA -> FADH2 + Dimethylacryloyl-CoA  (cytosol)
   Genes: LR027880_1_615

48. (S)-3-Hydroxyhexadecanoyl-CoA hydro-lyase (rxn03240_c0), EC 4.2.1.74
   (S)-3-Hydroxyhexadecanoyl-CoA <-> H2O + (2E)-Hexadecenoyl-CoA  (cytosol)

49. (S)-Hydroxydecanoyl-CoA hydro-lyase (rxn03245_c0), EC 4.2.1.74
   (S)-Hydroxydecanoyl-CoA <-> H2O + (2E)-Decenoyl-CoA  (cytosol)

50. Decanoyl-CoA:(acceptor) 2,3-oxidoreductase (rxn03253_c0), EC 1.3.8.7
   H+ + FAD + Decanoyl-CoA <-> FADH2 + (2E)-Decenoyl-CoA  (cytosol)
   Genes: LR027880_1_615

51. (S)-Hydroxyhexanoyl-CoA hydro-lyase (rxn03250_c0), EC 4.2.1.74
   (S)-Hydroxyhexanoyl-CoA <-> H2O + (2E)-Hexenoyl-CoA  (cytosol)

52. Hexanoyl-CoA:(acceptor) 2,3-oxidoreductase (rxn03251_c0), EC 1.3.8.1
   H+ + FAD + Hexanoyl-CoA <-> FADH2 + (2E)-Hexenoyl-CoA  (cytosol)
   Genes: LR027880_1_615

53. 3alpha,7alpha,24-trihydroxy-5beta-cholestanoyl-CoA:NAD+ oxidoreductase (rxn03287_c0), EC 1.1.1.35
   NAD + 3alpha,7alpha,24-Trihydroxy-5beta-cholestanoyl-CoA <-> H+ + NADH + 3alpha,7alpha-Dihydroxy-5beta-24-oxocholestanoyl-CoA  (cytosol)
   Genes: LR027880_1_614

54. acetyl-CoA C-acyltransferase, putative / 3-ketoacyl-CoA thiolase, putative (rxn03288_c0), EC 2.3.1.16, 2.3.1.9
   CoA + 3alpha,7alpha-Dihydroxy-5beta-24-oxocholestanoyl-CoA -> Propionyl-CoA + Chenodeoxyglycocholoyl-CoA  (cytosol)
   Genes: LR027880_1_613

55. Propanoyl-CoA:(acceptor) 2,3-oxidoreductase (rxn00673_c0), EC 1.3.8.1
   2 H+ + FAD + Propionyl-CoA -> Acrylyl-CoA + FADH2  (cytosol)
   Genes: LR027880_1_615

56. Propanoyl-CoA:(acceptor) 2,3-oxidoreductase (rxn06691_c0), EC 1.3.8.7
   2 H+ + Propionyl-CoA + Electron-transferring flavoprotein -> Acrylyl-CoA + Reduced electron-transferring flavoprotein  (cytosol)
   Genes: LR027880_1_615

57. 3alpha,7alpha,12alpha,24-tetrahydroxy-5beta-cholestanoyl-CoA:NAD+ oxidoreductase (rxn03289_c0), EC 1.1.1.35
   NAD + 3alpha,7alpha,12alpha,24-Tetrahydroxy-5beta-cholestanoyl-CoA <-> H+ + NADH + 3alpha,7alpha,12alpha-Trihydroxy-5beta-24-oxocholestanoyl-CoA  (cytosol)
   Genes: LR027880_1_614

58. 3alpha,7alpha,12alpha,24-tetrahydroxy-5beta-cholestanoyl-CoA:NAD+ oxidoreductase (rxn15495_c0), EC 1.1.1.35
   NAD + (24R,25R)-3alpha,7alpha,12alpha,24-Tetrahydroxy-5beta-cholestan-26- oyl-CoA <-> H+ + NADH + 3alpha,7alpha,12alpha-Trihydroxy-5beta-24-oxocholestanoyl-CoA  (cytosol)
   Genes: LR027880_1_614

59. (3S)-3-Hydroxyacyl-CoA:NAD+ oxidoreductase (rxn03860_c0), EC 1.1.1.35
   NAD + (Hydroxymethylphenyl)succinyl-CoA <-> H+ + NADH + Benzoylsuccinyl-CoA  (cytosol)
   Genes: LR027880_1_614

60. (S)-3-hydroxyacyl-CoA:NAD+ oxidoreductase (rxn04750_c0), EC 1.1.1.35
   H+ + NADH + 3-Oxoadipyl-CoA -> NAD + (3S)-3-Hydroxyadipyl-CoA  (cytosol)
   Genes: LR027880_1_614

61. (3S)-3-Hydroxyacyl-CoA hydro-lyase (rxn06216_c0), EC 4.2.1.74
   (S)-3-Hydroxyacyl-CoA <-> H2O + trans-2-Enoyl-CoA  (cytosol)

62. rxn07679 (rxn07679_c0), EC 4.2.1.74
   3-Hydroxy-OPC8-CoA <-> H2O + trans-2-Enoyl-OPC8-CoA  (cytosol)

63. rxn07683 (rxn07683_c0), EC 4.2.1.74
   3-Hydroxy-OPC6-CoA <-> H2O + trans-2-Enoyl-OPC6-CoA  (cytosol)

64. rxn07687 (rxn07687_c0), EC 4.2.1.74
   3-Hydroxy-OPC4-CoA <-> H2O + trans-2-Enoyl-OPC4-CoA  (cytosol)

65. 3-hydroxy-5-methylhex-4-enoyl-CoA:NAD+ oxidoreductase (rxn07883_c0), EC 1.1.1.35
   NAD + 3-Hydroxy-5-methylhex-4-enoyl-CoA <-> H+ + NADH + 5-Methyl-3-oxo-4-hexenoyl-CoA  (cytosol)
   Genes: LR027880_1_614

66. acyl-CoA dehydrogenase (octadecanoyl-CoA) (rxn08053_c0), EC 1.3.8.7
   2 H+ + FAD + strcoa -> FADH2 + (2E)-Octadecenoyl-CoA  (cytosol)
   Genes: LR027880_1_615

67. 3-hydroxyacyl-CoA dehydrogenase (3-oxooctadecanoyl-CoA) (rxn08700_c0), EC 1.1.1.35
   NAD + (S)-3-Hydroxyoctadecanoyl-CoA -> H+ + NADH + 3-Oxostearoyl-CoA  (cytosol)
   Genes: LR027880_1_614

68. 3-ketoacyl-CoA thiolase (rxn08767_c0), EC 2.3.1.16, 2.3.1.9
   CoA + 3-Oxostearoyl-CoA -> H+ + Acetyl-CoA + Palmitoyl-CoA  (cytosol)
   Genes: LR027880_1_613

69. Palmitoyl-CoA:oxygen 2-oxidoreductase (rxn00946_c0), EC 1.3.8.7
   H+ + FAD + Palmitoyl-CoA -> FADH2 + (2E)-Hexadecenoyl-CoA  (cytosol)
   Genes: LR027880_1_615

70. 3-Hydroxy-2-methylpropanoate:NAD+ oxidoreductase (rxn15510_c0), EC 1.1.1.35
   NAD + (2R)-3-hydroxy-2-methylpropanoate <-> H+ + NADH + (2S)-2-methyl-3-oxopropanoate  (cytosol)
   Genes: LR027880_1_614

Genes: LR027880_1_613, LR027880_1_615, LR027880_1_614, LR027880_1_3159